Vitamin B6 metabolism in Gardnerella vaginalis 5-1
Subsystem of 682148.3 (emmamglass/bacterialvaginosis_interactions), a genome-scale metabolic model of Gardnerella vaginalis 5-1. It holds 3 reactions and 2 genes.
The model file names no subsystems; reactions are grouped by the subsystem or pathway that their identifiers have in BiGG, VMH, KEGG or MetaCyc, so a group may be only a fragment of its pathway.
Identifiers like gva:HMPREF0424_1019 are KEGG genes, often of other species, which seem to stand in for this genome's matching genes.

1. O-Phospho-4-hydroxy-L-threonine phospho-lyase (adding water) (rxn03446_c), EC 4.2.3.1
   4-(Phosphonooxy)-threonine + H2O => 4-Hydroxy-L-threonine + Phosphate  (cytosol)
   Genes: gva:HMPREF0424_1019

2. PYRIDOXINE-4-DEHYDROGENASE-RXN (rxn38275_c), EC 1.1.1.65
   Pyridoxol + NADP <=> Pyridoxal + NADPH + H+  (cytosol)
   Genes: gva:HMPREF0424_0214

3. ATP:pyridoxal 5'-phosphotransferase (rxn00124_c), EC 2.7.1.35
   ATP + Pyridoxal <=> ADP + Pyridoxal phosphate + H+  (cytosol)